Squalene and cholesterol synthesis in Enterococcus casseliflavus EC20
Subsystem of AGORA2 Enterococcus casseliflavus EC20, a genome-scale metabolic model of Enterococcus casseliflavus EC20, version 2.01. It holds 7 reactions and 19 genes.

1. (2E,6E)-farnesyl-diphosphate diphosphate-lyase(alpha-farnesene-forming)
   Farnesyl diphosphate <=> alpha-Farnesene + Diphosphate  (cytosol)
   Genes: aroC or ECBG_RS0103595

2. Hydroxymethylglutaryl CoA reductase (ir), EC 1.1.1.88
   2 proton + Hydroxymethylglutaryl-CoA + 2 Nicotinamide adenine dinucleotide - reduced => Coenzyme A + (R)-mevalonate + 2 Nicotinamide adenine dinucleotide  (cytosol)
   Genes: ECBG_RS16430

3. Mevalonate Kinase (ATP) Cytosol
   ATP + (R)-mevalonate => (R)-5-phosphonatomevalonate(3-) + ADP + proton  (cytosol)
   Genes: (WP_016609858.1 or ECBG_RS0109315) or (ECBG_RS0109070 or WP_015510588.1 or WP_005231213.1 or ECBG_RS0111175 or WP_015510360.1 or ECBG_RS0100565)

4. Phosphomevalonate Kinase, Cytosol
   (R)-5-phosphonatomevalonate(3-) + ATP => (R)-5-Diphosphomevalonate + ADP  (cytosol)
   Genes: ECBG_RS0109325 or WP_015510392.1

5. Diphosphomevalonate Decarboxylase, Cytosol
   (R)-5-Diphosphomevalonate + ATP => ADP + Carbon dioxide + Isopentenyl diphosphate + hydrogenphosphate  (cytosol)
   Genes: (WP_015510391.1 or ECBG_RS0109320) or WP_015510113.1

6. Isopentenyl-Diphosphate D-Isomerase, EC 5.3.3.2
   Isopentenyl diphosphate <=> Dimethylallyl diphosphate  (cytosol)
   Genes: ECBG_RS0109330

7. Hydroxymethylglutaryl CoA synthase, EC 2.3.3.10
   Coenzyme A + proton + Hydroxymethylglutaryl-CoA <=> Acetoacetyl-CoA + Acetyl-CoA + Water  (cytosol)
   Genes: WP_015510087.1 or ECBG_RS0106655

Genes: WP_015510391.1, ECBG_RS0109320, WP_015510113.1, aroC, ECBG_RS0103595, ECBG_RS16430, WP_015510087.1, ECBG_RS0106655, ECBG_RS0109330, WP_016609858.1, ECBG_RS0109315, ECBG_RS0109070, WP_015510588.1, WP_005231213.1, ECBG_RS0111175, WP_015510360.1, ECBG_RS0100565, ECBG_RS0109325, WP_015510392.1